SRR9221912.asm1 (Gibbons-Lab/2021_microbiome_course_data): Energy Production and Conversion
Organism: an organism or community that the file does not name
3 reactions and 2 genes.
The model file names no subsystems; reactions are grouped by the subsystem or pathway that their identifiers have in BiGG, VMH, KEGG or MetaCyc, so a group may be only a fragment of its pathway.

reaction | equation | compartment | EC | gene rule | PMID
GAPDy: Glyceraldehyde-3-phosphate dehydrogenase (NADP) | 3-Phospho-D-glyceroyl phosphate + NADPH + H+ -> Glyceraldehyde 3-phosphate + NADP+ + Phosphate | cytosol | - | k141_17_114 | -
PFK_4: Phosphofructokinase (s7p) | ATP + Sedoheptulose 7-phosphate -> ADP + Sedoheptulose 1,7-bisphosphate + H+ | cytosol | - | k141_25_139 | -
SUCD2: Succinate dehydrogenase dehydrogenase (menaquinone 8 as acceptor) | FAD + 2 H+ + Menaquinone 7 + Succinate -> FADH2 + Fumarate + Menaquinol 7 | cytosol | - | - | -